One subsystem of KBase model GCF_000024025.1, a genome-scale metabolic model of Catenulispora acidiphila DSM 44928: 3 reactions and 1 gene.
The model file names no subsystems; reactions are grouped by the subsystem or pathway that their identifiers have in BiGG, VMH, KEGG or MetaCyc, so a group may be only a fragment of its pathway.

- 2 Geranylgeranyl diphosphate -> PPi + H+ + Prephytoene diphosphate in the cytosol. Geranylgeranyl-diphosphate:geranylgeranyl-diphosphate geranylgeranyltransferase (EC 2.5.1.32, 2.5.1.99), encoded by CACI_RS33030.
- Prephytoene diphosphate -> PPi + H+ + 15-cis-Phytoene in the cytosol. prephytoene diphosphate:geranylgeranyl-diphosphate geranylgeranyltransferase (EC 2.5.1.32), encoded by CACI_RS33030.
- Prephytoene diphosphate -> PPi + H+ + Phytoene in the cytosol. prephytoene diphosphate:geranylgeranyl-diphosphate geranylgeranyltransferase (EC 2.5.1.32), encoded by CACI_RS33030.

Subsystem: Carotenoid biosynthesis